Others in Klebsiella pneumoniae subsp pneumoniae KPNIH14
Subsystem of AGORA2 Klebsiella pneumoniae subsp pneumoniae KPNIH14, a genome-scale metabolic model of Klebsiella pneumoniae subsp pneumoniae KPNIH14, version 2.01. It holds 5 reactions and 11 genes.
Reactions are grouped by the subsystem they have in other AGORA2 strains.

reaction | equation | compartment | EC | gene rule | PMID
2,3-dihydroxybenzoate adenylate synthase | 2,3-Dihydroxybenzoate + ATP + H+ → (2,3-Dihydroxybenzoyl)adenylate + Diphosphate | cytoplasm | 2.7.7.58 | KPNIH14_RS22570 | -
Malonate decarboxylase | Malonate + H+ → Acetate + CO2 | cytoplasm | 4.1.1.89 | unknown gene and KPNIH14_RS19460 and KPNIH14_RS19470 and (WP_002888347.1 or WP_004152239.1) and KPNIH14_RS19465 and KPNIH14_RS19480 and unknown gene | -
NADPH protein-disulfide oxidoreductase | NADP+ + Protein dithiol ⇌ H+ + NADPH + Protein disulfide | cytoplasm | - | KPNIH14_RS02865 | -
triphosphoribosyl-dephospho-CoA synthase | ATP + Dephospho-CoA + H+ ⇌ Adenine + 2-(5-triphosphoribosyl)-3-dephospho-CoA | cytoplasm | - | WP_002913827.1 or KPNIH14_RS17080 | -
Peptide-methionine thioredoxin-disulfide S-oxidoreductase | H2O + Peptide-L-methionine + Oxidized thioredoxin ⇌ Peptide-L-methionine (R)-S-oxide + Reduced thioredoxin | cytoplasm | - | KPNIH14_RS03835 | -